Primary bile acid biosynthesis in Lactobacillus acetotolerans
Subsystem of Lactobacillus acetotolerans strain BM-LA14527 (Tjmoutinho/Lactobacillus), a genome-scale metabolic model of Lactobacillus acetotolerans. It holds 4 reactions and 1 gene.
The model file names no subsystems; reactions are grouped by the subsystem or pathway that their identifiers have in BiGG, VMH, KEGG or MetaCyc, so a group may be only a fragment of its pathway.

1. chenodeoxycholoyltaurine amidohydrolase, EC 3.5.1.24, 3.5.1.74
   H2O + Taurochenodeoxycholate <=> Taurine + Chenodiol  (cytosol)
   Genes: 1600_._6_._peg_._682

2. Taurocholate amidohydrolase, EC 3.5.1.24
   H2O + Taurocholate <=> Taurine + Cholate  (cytosol)
   Genes: 1600_._6_._peg_._682

3. Glycocholate amidohydrolase, EC 3.5.1.24
   H2O + Glycocholate <=> Glycine + Cholate  (cytosol)
   Genes: 1600_._6_._peg_._682

4. Glycochenodeoxycholate amidohydrolase, EC 3.5.1.24
   H2O + Glycochenodeoxycholate <=> Glycine + Chenodiol  (cytosol)
   Genes: 1600_._6_._peg_._682